Sulfur metabolism in Streptococcus sp. A12
Subsystem of 1759399.3 (emmamglass/PATHGENN), a genome-scale metabolic model of Streptococcus sp. A12. It holds 4 reactions and 5 genes.
The model file names no subsystems; reactions are grouped by the subsystem or pathway that their identifiers have in BiGG, VMH, KEGG or MetaCyc, so a group may be only a fragment of its pathway.
Identifiers like stra:ATM98_01960 are KEGG genes, often of other species, which seem to stand in for this genome's matching genes.

1. 3'-Phospho-5'-Adenylyl Sulfate 3'-Phosphohydrolase (rxn33222_c), EC 3.1.3.7
   H2O + 3-phosphoadenylylsulfate -> Phosphate + APS  (cytosol)
   Genes: stra:ATM98_01960 or sns:VC03_05230 or roc:HF520_08895

2. alkanesulfonate, reduced-FMN:oxygen oxidoreductase (rxn07204_c), EC 1.14.14.5
   Alkanesulfonate + O2 + FMNH2 <-> H2O + FMN + Sulfite + RCHO  (cytosol)
   Genes: ocn:CUC15_14970

3. thiosulfate:cyanide sulfurtranserase (rxn01416_c), EC 2.8.1.1
   HCN + H2S2O3 <-> Thiocyanate + H+ + Sulfite  (cytosol)
   Genes: frc:KX01_414

4. L-Homocysteine Hydrogen-Sulfide-Lyase (Deaminating; 2-Oxobutanoate-Forming) (rxn00949_c), EC 4.4.1.2
   H2O + Homocysteine -> NH3 + H+ + 2-Oxobutyrate + H2S  (cytosol)